# Glyoxylate and dicarboxylate metabolism - Helicobacter pylori SouthAfrica7
KEGG pathway hes00630
Organism: Helicobacter pylori SouthAfrica7 (Prokaryotes > Bacteria > Campylobacterota > Helicobacter)
Projected from a reference pathway through KEGG orthologs, so not all of it need apply to this organism.
Class: Metabolism > Carbohydrate metabolism

[Reactions]
- Acetyl-CoA => Acetoacetyl-CoA. 2 Acetyl-CoA <=> CoA + Acetoacetyl-CoA (R00238, EC 2.3.1.9). Catalysed by acetyl-CoA C-acetyltransferase: HPSA_03270.
- Glycolate + Oxygen <=> Glyoxylate + Hydrogen peroxide (R00475, EC 1.1.3.15). Catalysed by glycolate dehydrogenase FAD-linked subunit: HPSA_02455.
- Hydrogen peroxide => Oxygen. 2 Hydrogen peroxide <=> Oxygen + 2 H2O (R00009, EC 1.11.1.6). Catalysed by catalase: HPSA_02340, HPSA_04245.
- Glycine => L-Serine. 5,10-Methylenetetrahydrofolate + Glycine + H2O <=> Tetrahydrofolate + L-Serine (R00945, EC 2.1.2.1). Catalysed by glycine hydroxymethyltransferase: HPSA_00930.
- Acetyl-CoA + Oxaloacetate <=> Citrate. Citrate + CoA <=> Acetyl-CoA + H2O + Oxaloacetate (R00351, EC 2.3.3.1). Catalysed by citrate synthase: gltA (HPSA_00120).
- Citrate <=> cis-Aconitate. Citrate <=> cis-Aconitate + H2O (R01325, EC 4.2.1.3). Catalysed by aconitate hydratase 2 / 2-methylisocitrate dehydratase: HPSA_03745.
- cis-Aconitate <=> Isocitrate. Isocitrate <=> cis-Aconitate + H2O (R01900, EC 4.2.1.3). Catalysed by aconitate hydratase 2 / 2-methylisocitrate dehydratase: HPSA_03745.
- Glycolate => Glyoxylate. Glycolate + Acceptor <=> Glyoxylate + Reduced acceptor (R00476, EC 1.1.99.14). Catalysed by glycolate dehydrogenase FAD-linked subunit: HPSA_02455.
- L-Glutamate => L-Glutamine. ATP + L-Glutamate + Ammonia <=> ADP + Orthophosphate + L-Glutamine (R00253, EC 6.3.1.2). Catalysed by glutamine synthetase: HPSA_02525.
- 4-Hydroxy-2-oxoglutarate <=> Pyruvate + Glyoxylate (R00470, EC 4.1.3.42). Catalysed by 2-dehydro-3-deoxyphosphogluconate aldolase / (4S)-4-hydroxy-2-oxoglutarate aldolase: HPSA_05340.
- N-Formylderivatives => Formate. Formamide + H2O <=> Formate + Ammonia (R00524, EC 3.5.1.49). Catalysed by formamidase: amiF (HPSA_06080).
- N-Formylderivatives => Formate. 10-Formyltetrahydrofolate + H2O <=> Formate + Tetrahydrofolate (R00944, EC 3.5.1.10). Catalysed by formyltetrahydrofolate deformylase: HPSA_06765.

[Compounds on the reference map, across all species]
Oxygen; CO2; Ammonia; Pyruvate; Acetyl-CoA; L-Glutamate; 2-Oxoglutarate; Hydrogen peroxide; Acetate; Oxaloacetate; Glycine; Succinate; Glyoxylate; L-Aspartate; Formate; L-Glutamine; L-Serine; Succinyl-CoA; Propanoyl-CoA; Glycerone phosphate; Butanoyl-CoA; (S)-Malate; Citrate; Glycolate; Hydroxypyruvate; 3-Phospho-D-glycerate; Oxalate; D-Glycerate; Glycolaldehyde; Isocitrate; Oxalyl-CoA; Acetoacetyl-CoA; cis-Aconitate; meso-Tartaric acid; 2-Phospho-D-glycerate; (S)-Methylmalonyl-CoA; Formyl-CoA; Crotonoyl-CoA; Pentanoyl-CoA; (R,R)-Tartaric acid; Dihydroxyfumarate; 2-Phosphoglycolate; 4-Hydroxy-2-oxoglutarate; 2-Hydroxy-3-oxopropanoate; D-Ribulose 1,5-bisphosphate; (R)-Methylmalonyl-CoA; Ethylene glycol; Mesaconate; 3-Ethylmalate; 3-Oxalomalate; 3-Propylmalate; Formyl phosphate; 2-Hydroxy-3-oxoadipate; 2-Hydroxy-3-oxosuccinate; trans-2,3-Epoxysuccinate; (R)-3-Hydroxybutanoyl-CoA; L-threo-3-Methylaspartate; L-Malyl-CoA; Iminoaspartate; L-erythro-3-Methylmalyl-CoA; 2-Methylfumaryl-CoA; N-Formylderivatives; (2S)-Ethylmalonyl-CoA; (2S)-Methylsuccinyl-CoA; D-erythro-3-Hydroxyaspartate; (2R)-Ethylmalonyl-CoA; D-Ribulose 1-phosphate

[Related pathways]
- Glycolysis / Gluconeogenesis; Citrate cycle (TCA cycle); Pentose phosphate pathway; Fatty acid degradation; Purine metabolism; Alanine, aspartate and glutamate metabolism; Glycine, serine and threonine metabolism; Cysteine and methionine metabolism; Pyruvate metabolism; Carbon fixation by Calvin cycle; Vitamin B6 metabolism; Nitrogen metabolism
